Anthocyanin biosynthesis in Lacticaseibacillus paracasei subsp. paracasei
Subsystem of Lactobacillus paracasei subsp. paracasei CNCM I-4270 (Tjmoutinho/Lactobacillus), a genome-scale metabolic model of Lacticaseibacillus paracasei subsp. paracasei. It holds 6 reactions and 1 gene.
The model file names no subsystems; reactions are grouped by the subsystem or pathway that their identifiers have in BiGG, VMH, KEGG or MetaCyc, so a group may be only a fragment of its pathway.

1. hydroxycinnamoyl-CoA:anthocyanidin 3,5-diglucoside 5-O-glucoside-6'''-O-hydroxycinnamoyltransferase, EC 2.3.1.153
   4-Coumaroyl-CoA + Pelargonin <-> CoA + Pelargonidin 3-O-beta-D-glucoside 5-O-(6-coumaroyl-beta-D-glucoside)  (cytosol)
   Genes: 1256202_._3_._peg_._2561

2. hydroxycinnamoyl-CoA:anthocyanidin 3,5-diglucoside 5-O-glucoside-6'''-O-hydroxycinnamoyltransferase, EC 2.3.1.153
   Caffeoyl-CoA + Cyanin <-> CoA + Cyanidin 3-glucoside 5-caffeoylglucoside  (cytosol)
   Genes: 1256202_._3_._peg_._2561

3. hydroxycinnamoyl-CoA:anthocyanidin 3,5-diglucoside 5-O-glucoside-6'''-O-hydroxycinnamoyltransferase, EC 2.3.1.153
   Caffeoyl-CoA + Delphin <-> CoA + Delphinidin 3-glucoside 5-caffoyl-glucoside  (cytosol)
   Genes: 1256202_._3_._peg_._2561

4. hydroxycinnamoyl-CoA:anthocyanidin 3,5-diglucoside 5-O-glucoside-6'''-O-hydroxycinnamoyltransferase, EC 2.3.1.153
   4-Coumaroyl-CoA + Delphin <-> CoA + Delphinidin 3-O-beta-D-glucoside 5-O-(6-coumaroyl-beta-D-glucoside)  (cytosol)
   Genes: 1256202_._3_._peg_._2561

5. hydroxycinnamoyl-CoA:anthocyanidin 3,5-diglucoside 5-O-glucoside-6'''-O-hydroxycinnamoyltransferase, EC 2.3.1.153
   Caffeoyl-CoA + Pelargonin <-> CoA + Pelargonidin 3-glucoside 5-caffeoylglucoside  (cytosol)
   Genes: 1256202_._3_._peg_._2561

6. hydroxycinnamoyl-CoA:anthocyanidin 3,5-diglucoside 5-O-glucoside-6'''-O-hydroxycinnamoyltransferase, EC 2.3.1.153
   4-Coumaroyl-CoA + Cyanin <-> CoA + Cyanidin 3-O-beta-D-glucoside 5-O-(6-coumaroyl-beta-D-glucoside)  (cytosol)
   Genes: 1256202_._3_._peg_._2561